Gut microbiome atlas model msp_0698: Thiamine metabolism
Organism: Faecalitalea cylindroides (metagenomic species pangenome msp_0698)
10 reactions.
The model file names no subsystems; reactions are grouped by the subsystem or pathway that their identifiers have in BiGG, VMH, KEGG or MetaCyc, so a group may be only a fragment of its pathway.

- ATP + Toxopyrimidine → ADP + 4-Amino-5-phosphomethyl-2-methylpyrimidine in the cytosol. ATP:4-amino-5-hydroxymethyl-2-methylpyrimidine 5-phosphotransferase (EC 2.7.1.49), no gene assigned.
- ATP + 4-Amino-5-phosphomethyl-2-methylpyrimidine ⇌ ADP + 4-Amino-2-methyl-5-diphosphomethylpyrimidine in the cytosol. ATP:4-amino-2-methyl-5-phosphomethylpyrimidine phosphotransferase (EC 2.7.4.7), no gene assigned.
- H+ + 4-Methyl-5--2-phosphoethyl-thiazole + 4-Amino-2-methyl-5-diphosphomethylpyrimidine ⇌ PPi + Thiamine phosphate in the cytosol. 2-Methyl-4-amino-5-hydroxymethylpyrimidine-diphosphate:4-methyl-5- (EC 2.5.1.3), no gene assigned.
- H2O + Thiamine phosphate → Phosphate + H+ + Thiamin in the cytosol. thiamin phosphatase, extracellular (EC 3.1.3.-, 3.1.3.2), no gene assigned.
- ATP + Thiamin → AMP + TPP in the cytosol. ATP:thiamin pyrophosphotransferase (EC 2.7.6.2), no gene assigned.
- H2O + TPP → Phosphate + H+ + Thiamine phosphate in the cytosol. Thiamin diphosphate phosphohydrolase (EC 3.6.1.15), no gene assigned.
- ATP + TPP ⇌ ADP + Thiamin triphosphate in the cytosol. ATP:thiamin pyrophosphotransferase (EC 2.7.4.15, 2.7.6.2), no gene assigned.
- ATP + 4-Methyl-5--2-hydroxyethyl-thiazole → ADP + 4-Methyl-5--2-phosphoethyl-thiazole in the cytosol. ATP:4-methyl-5-(2-hydroxyethyl)-thiazole 2-phosphotransferase (EC 2.7.1.50), no gene assigned.
- Pyruvate + H+ + Glyceraldehyde3-phosphate → CO2 + 1-deoxy-D-xylulose5-phosphate in the cytosol. 1-Deoxy-D-xylulose-5-phosphate pyruvate-lyase (carboxylating) (EC 2.2.1.7), no gene assigned.
- L-Cysteine + C15811 ⇌ L-Alanine + C15812 in the cytosol. L-cysteine:[ThiI] sulfurtransferase (EC 2.8.1.7), no gene assigned.